Lactobacillus salivarius strain KLA001 (Tjmoutinho/Lactobacillus): Streptomycin biosynthesis
Organism: Ligilactobacillus salivarius
7 reactions and 8 genes.
The model file names no subsystems; reactions are grouped by the subsystem or pathway that their identifiers have in BiGG, VMH, KEGG or MetaCyc, so a group may be only a fragment of its pathway.

1. dTTP:alpha-D-glucose-1-phosphate thymidylyltransferase, EC 2.7.7.24
   Glucose-1-phosphate + TTP ⇌ PPi + dTDPglucose  (cytosol)
   Genes: 1624__SBML_DOTfSBML_DOT__peg_._2079

2. dTDPglucose 4,6-hydro-lyase, EC 4.2.1.46
   dTDPglucose → H2O + dTDP-4-oxo-6-deoxy-D-glucose  (cytosol)
   Genes: 1624__SBML_DOTfSBML_DOT__peg_._2081

3. dTDP-4-dehydro-6-deoxy-D-glucose 3,5-epimerase, EC 5.1.3.13
   dTDP-4-oxo-6-deoxy-D-glucose ⇌ dTDP-4-oxo-L-rhamnose  (cytosol)
   Genes: 1624__SBML_DOTfSBML_DOT__peg_._2080

4. dTDP-6-deoxy-L-mannose:NADP+ 4-oxidoreductase, EC 1.1.1.133
   NADP + dTDP-rhamnose ⇌ NADPH + H+ + dTDP-4-oxo-L-rhamnose  (cytosol)
   Genes: 1624__SBML_DOTfSBML_DOT__peg_._2082 or 1624__SBML_DOTfSBML_DOT__peg_._2082

5. 1D-myo-Inositol 3-phosphate phosphohydrolase, EC 3.1.3.25
   H2O + Inositol 3-phosphate → Phosphate + L-Inositol  (cytosol)
   Genes: 1624__SBML_DOTfSBML_DOT__peg_._1861

6. ATP:streptomycin 6-phosphotransferase, EC 2.7.1.72
   ATP + Streptomycin ⇌ ADP + Streptomycin 6-phosphate  (cytosol)
   Genes: 1624__SBML_DOTfSBML_DOT__peg_._1964 or 1624__SBML_DOTfSBML_DOT__peg_._973

7. ATP:D-glucose 6-phosphotransferase, EC 2.7.1.1, 2.7.1.2
   ATP + D-Glucose ⇌ ADP + H+ + D-glucose-6-phosphate  (cytosol)
   Genes: 1624__SBML_DOTfSBML_DOT__peg_._1411